A KEGG organism pathway
Organism: Helicobacter pylori UM298 (Prokaryotes > Bacteria > Campylobacterota > Helicobacter)
Derived from the reference map by orthology, which does not show that the pathway is active here.

Reaction sequence 1
1) GTP => Formamidopyrimidine nucleoside triphosphate. GTP + H2O <=> Formamidopyrimidine nucleoside triphosphate (R00428, EC 3.5.4.16). Catalysed by GTP cyclohydrolase IA: K748_07530; GTP cyclohydrolase I: K748_07335.
2) Formamidopyrimidine nucleoside triphosphate => 2,5-Diaminopyrimidine nucleoside triphosphate. Formamidopyrimidine nucleoside triphosphate + H2O <=> 2,5-Diaminopyrimidine nucleoside triphosphate + Formate (R05046, EC 3.5.4.16). Catalysed by GTP cyclohydrolase IA: K748_07530; GTP cyclohydrolase I: K748_07335.
3) 2,5-Diaminopyrimidine nucleoside triphosphate <=> 2,5-Diamino-6-(5'-triphosphoryl-3',4'-trihydroxy-2'-oxopentyl)-amino-4-oxopyrimidine (R05048, EC 3.5.4.16). Catalysed by GTP cyclohydrolase IA: K748_07530; GTP cyclohydrolase I: K748_07335.
4) 2,5-Diamino-6-(5'-triphosphoryl-3',4'-trihydroxy-2'-oxopentyl)-amino-4-oxopyrimidine => 7,8-Dihydroneopterin 3'-triphosphate. 7,8-Dihydroneopterin 3'-triphosphate + H2O <=> 2,5-Diamino-6-(5'-triphosphoryl-3',4'-trihydroxy-2'-oxopentyl)-amino-4-oxopyrimidine (R04639, EC 3.5.4.16). Catalysed by GTP cyclohydrolase IA: K748_07530; GTP cyclohydrolase I: K748_07335.
5) 7,8-Dihydroneopterin 3'-triphosphate => 6-Carboxy-5,6,7,8-tetrahydropterin. 7,8-Dihydroneopterin 3'-triphosphate + H2O <=> 6-Carboxy-5,6,7,8-tetrahydropterin + Acetaldehyde + Triphosphate (R09959, EC 4.1.2.50). Catalysed by 6-pyruvoyltetrahydropterin/6-carboxytetrahydropterin synthase: K748_07510.
6) 6-Carboxy-5,6,7,8-tetrahydropterin => 7-Carboxy-7-carbaguanine. 6-Carboxy-5,6,7,8-tetrahydropterin <=> 7-Carboxy-7-carbaguanine + Ammonia (R10002, EC 4.3.99.3). Catalysed by 7-carboxy-7-deazaguanine synthase: K748_07505.
7) 7-Carboxy-7-carbaguanine => 7-Cyano-7-carbaguanine. 2 ATP + Ammonia + 7-Carboxy-7-carbaguanine <=> 2 AMP + 2 Diphosphate + 7-Cyano-7-carbaguanine (R09978, EC 6.3.4.20). Catalysed by 7-cyano-7-deazaguanine synthase: K748_00400.
8) 7-Cyano-7-carbaguanine => 7-Aminomethyl-7-carbaguanine. 7-Aminomethyl-7-carbaguanine + 2 NADP+ <=> 7-Cyano-7-carbaguanine + 2 NADPH + 2 H+ (R07605, EC 1.7.1.13). Catalysed by 7-cyano-7-deazaguanine reductase: K748_05305.

Reaction sequence 2 (genes listed for only part of it)
1) GTP => Formamidopyrimidine nucleoside triphosphate. Reaction R00428 (K748_07530, K748_07335), as in step 1 of reaction sequence 1.
2) Formamidopyrimidine nucleoside triphosphate => 2,5-Diaminopyrimidine nucleoside triphosphate. Reaction R05046 (K748_07530, K748_07335), as in step 2 of reaction sequence 1.
3) 2,5-Diaminopyrimidine nucleoside triphosphate => 2,5-Diamino-6-(5'-triphosphoryl-3',4'-trihydroxy-2'-oxopentyl)-amino-4-oxopyrimidine. Reaction R05048 (K748_07530, K748_07335), as in step 3 of reaction sequence 1.
4) 2,5-Diamino-6-(5'-triphosphoryl-3',4'-trihydroxy-2'-oxopentyl)-amino-4-oxopyrimidine => 7,8-Dihydroneopterin 3'-triphosphate. Reaction R04639 (K748_07530, K748_07335), as in step 4 of reaction sequence 1.
5) 7,8-Dihydroneopterin 3'-triphosphate => Dihydroneopterin phosphate. Reaction R04638. No gene is listed for this step.
6) Dihydroneopterin phosphate => 7,8-Dihydroneopterin. Reaction R04621. No gene is listed for this step.
7) 7,8-Dihydroneopterin => 6-(Hydroxymethyl)-7,8-dihydropterin. 7,8-Dihydroneopterin <=> Glycolaldehyde + 6-(Hydroxymethyl)-7,8-dihydropterin (R03504, EC 4.1.2.25). Catalysed by 7,8-dihydroneopterin aldolase/epimerase/oxygenase: K748_04775.
8) 6-(Hydroxymethyl)-7,8-dihydropterin => 6-Hydroxymethyl-7,8-dihydropterin diphosphate. ATP + 6-(Hydroxymethyl)-7,8-dihydropterin <=> AMP + 6-Hydroxymethyl-7,8-dihydropterin diphosphate (R03503, EC 2.7.6.3). Catalysed by 2-amino-4-hydroxy-6-hydroxymethyldihydropteridine diphosphokinase: K748_01985.
9) From the product of step 7: 6-(Hydroxymethyl)-7,8-dihydropterin => Dihydropteroate. 6-(Hydroxymethyl)-7,8-dihydropterin + 4-Aminobenzoate <=> Dihydropteroate + H2O (R03066, EC 2.5.1.15). Catalysed by dihydropteroate synthase: K748_06045.
10) From the product of step 8: 6-Hydroxymethyl-7,8-dihydropterin diphosphate => Dihydropteroate. 6-Hydroxymethyl-7,8-dihydropterin diphosphate + 4-Aminobenzoate <=> Diphosphate + Dihydropteroate (R03067, EC 2.5.1.15). Catalysed by dihydropteroate synthase: K748_06045.
11) Dihydropteroate => Dihydrofolate. ATP + Dihydropteroate + L-Glutamate <=> ADP + Orthophosphate + Dihydrofolate (R02237, EC 6.3.2.12, 6.3.2.17). Catalysed by dihydrofolate synthase / folylpolyglutamate synthase: K748_04490.
12) Dihydrofolate <=> Tetrahydrofolate. Reaction R00936 or R00939. No gene is listed for this step.

Further reactions
  GTP => 2,5-Diamino-6-(5-phospho-D-ribosylamino)pyrimidin-4(3H)-one. GTP + 4 H2O <=> Formate + 2,5-Diamino-6-(5-phospho-D-ribosylamino)pyrimidin-4(3H)-one + 2 Orthophosphate (R00425, EC 3.5.4.25). Catalysed by GTP cyclohydrolase II: K748_01285; 3,4-dihydroxy 2-butanone 4-phosphate synthase / GTP cyclohydrolase II: K748_01295.
  7,8-Dihydroneopterin 3'-triphosphate => 6-Pyruvoyltetrahydropterin. 7,8-Dihydroneopterin 3'-triphosphate <=> 6-Pyruvoyltetrahydropterin + Triphosphate (R04286, EC 4.2.3.12). Catalysed by 6-pyruvoyltetrahydropterin/6-carboxytetrahydropterin synthase: K748_07510.
  (8S)-3',8-Cyclo-7,8-dihydroguanosine 5'-triphosphate => Precursor Z. (8S)-3',8-Cyclo-7,8-dihydroguanosine 5'-triphosphate + H2O <=> Precursor Z + Diphosphate (R11372, EC 4.6.1.17). Catalysed by cyclic pyranopterin monophosphate synthase: K748_01265.
  Molybdopterin => Adenylated molybdopterin. ATP + Molybdopterin <=> Diphosphate + Adenylated molybdopterin (R09726, EC 2.7.7.75). Catalysed by molybdopterin adenylyltransferase: K748_01270.
  7,8-Dihydroneopterin => 7,8-Dihydroxanthopterin. 7,8-Dihydroneopterin + Oxygen <=> 7,8-Dihydroxanthopterin + Formate + Glycolaldehyde (R11037, EC 1.13.11.81). Catalysed by 7,8-dihydroneopterin aldolase/epimerase/oxygenase: K748_04775.
  7,8-Dihydroneopterin <=> 7,8-Dihydromonapterin (R11073, EC 5.1.99.8). Catalysed by 7,8-dihydroneopterin aldolase/epimerase/oxygenase: K748_04775.
  Tetrahydrofolate <=> THF-L-glutamate. ATP + Tetrahydrofolate + L-Glutamate <=> ADP + Orthophosphate + THF-L-glutamate (R00942, EC 6.3.2.17). Catalysed by dihydrofolate synthase / folylpolyglutamate synthase: K748_04490.
  Molybdoenzyme molybdenum cofactor => Guanylyl molybdenum cofactor. Molybdoenzyme molybdenum cofactor + GTP <=> Guanylyl molybdenum cofactor + Diphosphate (R11581, EC 2.7.7.77). Catalysed by molybdenum cofactor guanylyltransferase: K748_01125.
  Chorismate => 4-Amino-4-deoxychorismate. Chorismate + L-Glutamine <=> 4-Amino-4-deoxychorismate + L-Glutamate (R01716, EC 2.6.1.85). Catalysed by para-aminobenzoate synthetase / 4-amino-4-deoxychorismate lyase: K748_02610.
  4-Amino-4-deoxychorismate => 4-Aminobenzoate. 4-Amino-4-deoxychorismate <=> 4-Aminobenzoate + Pyruvate (R05553, EC 4.1.3.38). Catalysed by para-aminobenzoate synthetase / 4-amino-4-deoxychorismate lyase: K748_02610.
  THF-polyglutamate <=> THF-polyglutamate. ATP + THF-polyglutamate(n) + L-Glutamate <=> ADP + Orthophosphate + THF-polyglutamate(n+1) (R04241, EC 6.3.2.17). Catalysed by dihydrofolate synthase / folylpolyglutamate synthase: K748_04490.

This pathway is Folate biosynthesis - Helicobacter pylori UM298.
KEGG pathway hem00790
Class: Metabolism > Metabolism of cofactors and vitamins

Modules complete in this genome
  PreQ1 biosynthesis, GTP => 7-Aminomethyl-7-deazaguanine (M00988)
